One subsystem of AGORA2 Escherichia coli O104 H4 str 11 4522, a genome-scale metabolic model of Escherichia coli O104 H4 str 11 4522, version 2.01: 12 reactions and 18 genes.

reaction | equation | compartment | EC | gene rule | PMID
Alanine Racemase | L-alanine <=> D-alanine | cytosol | 5.1.1.1 | 1068615.3.2896.peg or 1068615.3.4725.peg | -
D-alanine--D-alanine ligase (EC 6.3.2.4) | 2 D-alanine + ATP => ADP + D-Alanyl-D-alanine + H+ + phosphate | cytosol | 6.3.2.4 | - | -
D-Amino acid dehydrogenase | D-alanine + FAD + H2O => FADH2 + Ammonium + Pyruvate | cytosol | 1.4.99.1 | WP_001266908.1 or EUIG_RS02770 | -
N-Acetyl-L-Aspartate Amidohydrolase | N-acetyl-L-aspartate(2-) + H2O => Acetate + L-aspartate | cytosol | 3.5.1.15 | EUIG_RS23585 | -
Argininosuccinate Synthase | L-aspartate + ATP + L-citrulline => AMP + N(omega)-(L-Arginino)succinate + H+ + Diphosphate | cytosol | 6.3.4.5 | 1068615.3.1929_23.peg | -
Argininosuccinate Lyase | N(omega)-(L-Arginino)succinate <=> L-arginine + Fumarate | cytosol | 4.3.2.1 | 1068615.3.2803_26.peg or 1068615.3.4685_25.peg | -
Asparagine Synthase (Glutamine-Hydrolysing) | L-aspartate + ATP + L-glutamine + H2O => AMP + L-asparagine + L-glutamate + H+ + Diphosphate | cytosol | 6.3.5.4 | 1068615.3.3992_11.peg | -
L Aspartate ammonia ligase ADP forming | L-aspartate + ATP + Ammonium <=> ADP + L-asparagine + H+ + phosphate | cytosol | - | EUIG_RS16775 | -
L-Asparagine Amidohydrolase / Cyanoamino Acid Metabolism / Nitrogen Metabolism Ec:3.5.1.1 Ec:3.5.1.38 | L-asparagine + H2O => L-aspartate + Ammonium | cytosol | 3.5.1.38 | 1068615.3.1620_15.peg or 1068615.3.293_16.peg | -
asparagine synthetase | L-aspartate + ATP + Ammonium => AMP + L-asparagine + H+ + Diphosphate | cytosol | 6.3.1.1 | 1068615.3.2588.peg | -
L-aspartase | L-aspartate => Fumarate + Ammonium | cytosol | 4.3.1.1 | WP_000069437.1 or EUIG_RS10675 | -
Aspartate Transaminase | 2-Oxoglutarate + L-aspartate <=> L-glutamate + Oxaloacetate | cytosol | 2.6.1.1 | 1068615.3.3252.peg or 1068615.3.4304.peg or 1068615.3.5008.peg | -

Genes: 1068615.3.2896.peg, 1068615.3.4725.peg, 1068615.3.2803_26.peg, 1068615.3.4685_25.peg, 1068615.3.1929_23.peg, 1068615.3.3992_11.peg, 1068615.3.2588.peg, EUIG_RS16775, WP_000069437.1, EUIG_RS10675, 1068615.3.3252.peg, 1068615.3.4304.peg, 1068615.3.5008.peg, WP_001266908.1, EUIG_RS02770, EUIG_RS23585, 1068615.3.1620_15.peg, 1068615.3.293_16.peg

Subsystem: Alanine and aspartate metabolism